AGORA2 Streptococcus mutans TCI 222: Glycine, serine, alanine, and threonine metabolism
Organism: Streptococcus mutans TCI 222
13 reactions and 23 genes.

- L-aspartate + ATP -> 4-Phospho-L-aspartate + ADP in the cytosol. aspartate kinase, irreversible, encoded by KA9_RS0107730 or (KA9_RS0102970 or WP_002264207.1).
- L-Aspartate 4-semialdehyde + NADP+ + phosphate <-> 4-Phospho-L-aspartate + H+ + NADPH in the cytosol. aspartate-semialdehyde dehydrogenase (EC 1.2.1.11), encoded by (KA9_RS0104355 or I6L88_RS04405) or (I6L88_RS04405 or KA9_RS0104355). MetaNetX MNXR832.
- Choline + NAD+ -> betaine aldehyde + H+ + NADH in the cytosol. choline dehydrogenase (EC 1.1.1.-, 1.1.1.1), encoded by KA9_RS0108160 or KA9_RS0100665. Rhea 33054; KEGG R08557; MetaNetX MNXR96697.
- S-Aminomethyldihydrolipoylprotein + 5,6,7,8-Tetrahydrofolate -> Dihydrolipolprotein + 5,10-Methylenetetrahydrofolate + Ammonium in the cytosol. glycine cleavage complex (EC 2.1.2.10), encoded by WP_002267558.1 or KA9_RS0100190. MetaNetX MNXR82977.
- L-serine + 5,6,7,8-Tetrahydrofolate <-> Glycine + H2O + 5,10-Methylenetetrahydrofolate in the cytosol. Glycine Hydroxymethyltransferase, Reversible (EC 2.1.2.1), encoded by KA9_RS0104795 or WP_002266756.1. Rhea 15484; KEGG R00945; MetaNetX MNXR100142.
- L-homoserine + NAD+ <-> L-Aspartate 4-semialdehyde + H+ + NADH in the cytosol. homoserine dehydrogenase (NADH) (EC 1.1.1.3), encoded by (KA9_RS0104245 or WP_002262829.1) or (WP_002262829.1 or KA9_RS0104245). MetaNetX MNXR3044.
- L-homoserine + NADP+ <-> L-Aspartate 4-semialdehyde + H+ + NADPH in the cytosol. homoserine dehydrogenase (NADPH) (EC 1.1.1.3), encoded by (WP_002262829.1 or KA9_RS0104245) or (WP_002262829.1 or KA9_RS0104245). MetaNetX MNXR3045.
- ATP + L-homoserine -> ADP + H+ + O-phosphonato-L-homoserine(2-) in the cytosol. homoserine kinase (EC 2.7.1.39), encoded by KA9_RS0104250 or WP_002262830.1. Rhea 13988; KEGG R01771; MetaNetX MNXR100737.
- H2O + O-phosphonato-L-homoserine(2-) -> phosphate + L-threonine in the cytosol. Threonine Synthase (EC 4.2.3.1), encoded by KA9_RS0100305 or WP_002271313.1. KEGG R01466; MetaNetX MNXR104846.
- L-threonine -> 2-Oxobutanoate + Ammonium in the cytosol. L-Threonine Deaminase (EC 4.3.1.19), encoded by KA9_RS0100970 or WP_002262759.1. KEGG R00996; MetaNetX MNXR104714.
- 3-Phospho-D-glycerate + NAD+ <-> 3-phosphonatooxypyruvate(3-) + H+ + NADH in the cytosol. 3-Phospho-D-glycerateNAD+ 2-oxidoreductase (EC 1.1.1.95), encoded by WP_002262691.1 or KA9_RS0107285. MetaNetX MNXR4184.
- 3-phosphonatooxypyruvate(3-) + L-glutamate -> 2-Oxoglutarate + O-Phospho-L-serine in the cytosol. Phosphoserine Transaminase (EC 2.6.1.52), encoded by KA9_RS0107300. Rhea 14332; KEGG R04173; MetaNetX MNXR103225.
- H2O + O-Phospho-L-serine -> phosphate + L-serine in the cytosol. Phosphoserine Phosphatase (L-Serine) (EC 3.1.3.3), encoded by KA9_RS0105620. Rhea 21211; KEGG R00582; MetaNetX MNXR103260.

Genes: KA9_RS0104355, I6L88_RS04405, KA9_RS0107730, KA9_RS0102970, WP_002264207.1, KA9_RS0108160, KA9_RS0100665, WP_002267558.1, KA9_RS0100190, KA9_RS0104795, WP_002266756.1, KA9_RS0104245, WP_002262829.1, KA9_RS0104250, WP_002262830.1, WP_002262691.1, KA9_RS0107285, KA9_RS0107300, KA9_RS0105620, KA9_RS0100970, WP_002262759.1, KA9_RS0100305, WP_002271313.1